One subsystem of SRR9220620.asm1 (Gibbons-Lab/2021_microbiome_course_data), a genome-scale metabolic model of an organism or community that the file does not name: 5 reactions and 9 genes.
The model file names no subsystems; reactions are grouped by the subsystem or pathway that their identifiers have in BiGG, VMH, KEGG or MetaCyc, so a group may be only a fragment of its pathway.

reaction | equation | compartment | EC | gene rule | PMID
Aldehyde dehydrogenase  formaldehyde  NAD | Formaldehyde + H2O + NAD+ -> Formate + 2 H+ + NADH | cytosol | 1.2.1.46 | k141_116_28 or k141_132_17 or k141_158_6 | -
CYTBD2 | 2 H+ [cytosol] + Menaquinol 8 [cytosol] + 0.5 O2 [cytosol] -> H2O [cytosol] + 2 H+ [extracellular space] + Menaquinone 8 [cytosol] | several | - | k141_139_87 and k141_15_29 and k141_28_40 | -
Formyl coa hydrolase | Formyl-CoA(4-) + H2O -> CoA + Formate + H+ | cytosol | 3.1.2.10 | k141_112_81 | -
CMCBTFL | Carboxymycobactin T (R=8 carbon, final carbon is carboxyl group) [cytosol] + Iron (Fe3+) [extracellular space] -> Iron(III) chelated carboxymycobactin T (R=8 carbon, final carbon is carboxyl group) [cytosol] | several | - | k141_112_77 and k141_139_114 | -
CMCBTFU | Iron(III) chelated carboxymycobactin T (R=8 carbon, final carbon is carboxyl group) -> Carboxymycobactin T (R=8 carbon, final carbon is carboxyl group) + Iron (Fe3+) + H+ | cytosol | - | k141_112_77 and k141_139_114 | -

Subsystem: Redox Metabolism